LWP-GS in an organism or community that the file does not name
Subsystem of agita_genomic (mishakula-group/Dechloromonas_agitata_GSM), a genome-scale metabolic model of an organism or community that the file does not name. It holds 5 reactions and 3 genes.

reaction | equation | compartment | EC | gene rule | PMID
5,10-methylenetetrahydrofolate:NADP+ oxidoreductase | NADP-c0 + 5-10-Methylenetetrahydrofolate <-> NADPH-c0 + 5-10-Methenyltetrahydrofolate-c0 | cytosol | 1.5.1.5 | NZ_KI912532_1_446050_445202 | -
5,10-Methenyltetrahydrofolate 5-hydrolase (decyclizing) | H2O-c0 + 5-10-Methenyltetrahydrofolate-c0 <-> H+-c0 + 10-Formyltetrahydrofolate-c0 | cytosol | 3.5.4.9 | NZ_KI912532_1_446050_445202 | -
formate dehydrogenase (ferredoxin) | H+-c0 + CO2-c0 + 2 Reducedferredoxin-c0 -> Formate-c0 + 2 Oxidizedferredoxin-c0 | cytosol | 1.17.99.7 | NZ_KI912532_1_1669577_1672087 or NZ_KI912532_1_1843275_1845398 | -
Formate:tetrahydrofolate ligase (ADP-forming) | ATP-c0 + Formate-c0 + Tetrahydrofolate -> Phosphate-c0 + ADP-c0 + 10-Formyltetrahydrofolate-c0 | cytosol | 6.3.4.3 | - | -
formate dehydrogenase (hydrogenase) | H+-c0 + Formate-c0 -> CO2-c0 + H2-c0 | cytosol | 1.17.99.7 | NZ_KI912532_1_1669577_1672087 or NZ_KI912532_1_1843275_1845398 | -